Organism: Escherichia coli
Category: Metabolite Pathway / Metabolic

Steps:
1. Dihydroxyacetone phosphate + Hydrogen Ion + NADPH => NADP + Glycerol 3-phosphate; enzyme: glycerol-3-phosphate dehydrogenase (aerobic) (gpsA); EC 1.1.1.94
2. Acyl carrier protein (acpP) + Glycerol 3-phosphate => Acyl carrier protein (acpP) + LPA(18:1(9Z)/0:0); enzyme: Glycerol-3-phosphate acyltransferase (plsB)
3. LPA(18:1(9Z)/0:0) + Stearoyl-CoA => Coenzyme A + DG(19:1(9Z)/18:1(9Z)/0:0); enzyme: 1-acyl-sn-glycerol-3-phosphate acyltransferase (plsC)
4. Cytidine triphosphate + Hydrogen Ion + DG(19:1(9Z)/18:1(9Z)/0:0) => CDP-DG(19:1(9Z)/18:1(9Z)) + Pyrophosphate; enzyme: Phosphatidate cytidylyltransferase (cdsA)
5. CDP-DG(19:1(9Z)/18:1(9Z)) + Glycerol 3-phosphate => Cytidine monophosphate + Hydrogen Ion + PGP(18:1(9Z)/18:1(9Z)); enzyme: CDP-diacylglycerol--glycerol-3-phosphate 3-phosphatidyltransferase (pgsA)
6. CDP-DG(19:1(9Z)/18:1(9Z)) + L-Serine => Cytidine monophosphate + Hydrogen Ion + PS(19:iso/18:1(9Z)); enzyme: CDP-diacylglycerol--serine O-phosphatidyltransferase (pssA)
7. Acyl carrier protein (acpP) + LPA(18:1(9Z)/0:0) => Acyl carrier protein (acpP) + DG(19:1(9Z)/18:1(9Z)/0:0); enzyme: 1-acyl-sn-glycerol-3-phosphate acyltransferase (plsC)
8. Octadecenoyl-CoA (N-C18:1CoA) + Glycerol 3-phosphate => Coenzyme A + LPA(18:1(9Z)/0:0); enzyme: Glycerol-3-phosphate acyltransferase (plsB)
9. Water + PGP(16:0/16:0) => PG(15:0/16:1) + Phosphate; enzyme: phosphatidylglycerophosphatase (pgpB, pgpA)
10. Hydrogen ion + PS(15:0/19:iso) => PE(15:0/19:iso) + Carbon dioxide; enzyme: Phosphatidylserine decarboxylase proenzyme (psd)
11. PG(15:0/16:1) + PE(15:0/19:iso) => Ethanolamine + CL(16:0/15:0cyclo/19:0cycv8c/15:0cyclo); enzyme: cardiolipin synthase c (clsC)

Linked pathways:
glycolysis and pyruvate dehydrogenase (SMP00807)

Proteins:
1-acyl-sn-glycerol-3-phosphate acyltransferase (plsC, P26647); Glycerol-3-phosphate dehydrogenase [NAD(P)+] (gpsA, P0A6S7); Phosphatidylglycerophosphatase A (pgpA, P18200); CDP-diacylglycerol--serine O-phosphatidyltransferase (pssA, P23830); Acyl carrier protein (acpP, P0A6A8); Glycerol-3-phosphate acyltransferase (plsB, P0A7A7); CDP-diacylglycerol--glycerol-3-phosphate 3-phosphatidyltransferase (pgsA, P0ABF8); cardiolipin synthase c (clsC, P75919); Phosphatidate cytidylyltransferase (cdsA, P0ABG1); Phosphatidylserine decarboxylase proenzyme (psd, P0A8K1); Phosphatidylglycerophosphatase B (pgpB, P0A924)

Metabolites:
CDP-DG(19:1(9Z)/18:1(9Z)); CL(16:0/15:0cyclo/19:0cycv8c/15:0cyclo); Carbon dioxide; Coenzyme A; Cytidine monophosphate; Cytidine triphosphate; DG(19:1(9Z)/18:1(9Z)/0:0); Dihydroxyacetone phosphate; Ethanolamine; Glycerol 3-phosphate; Hydrogen Ion; Hydrogen ion; L-Serine; LPA(18:1(9Z)/0:0); NADP; NADPH; Octadecenoyl-CoA (N-C18:1CoA); PE(15:0/19:iso); PG(15:0/16:1); PGP(16:0/16:0); PGP(18:1(9Z)/18:1(9Z)); PS(15:0/19:iso); PS(19:iso/18:1(9Z)); Phosphate; Pyrophosphate; Stearoyl-CoA; Water

Description:
Phospholipids are membrane components in E. coli. The major phospholipids of E. coli are phosphatidylethanolamine, phosphatidylglycerol, and cardiolipin. All phospholipids contain sn-glycerol-3-phosphate esterified with fatty acids at the sn-1 and sn-2 positions. The reaction starts from a glycerone phosphate (dihydroxyacetone phosphate) produced in glycolysis. The glycerone phosphate is transformed into an sn-glycerol 3-phosphate (glycerol 3 phosphate) by NADPH-driven glycerol-3-phosphate dehydrogenase. sn-Glycerol 3-phosphate is transformed to a 1-acyl-sn-glycerol 3-phosphate (lysophosphatidic acid). This can be achieved by an sn-glycerol-3-phosphate acyltransferase that interacts either with a long-chain acyl-CoA or with an acyl-[acp]. The 1-acyl-sn-glycerol 3-phosphate is transformed into a 1,2-diacyl-sn-glycerol 3-phosphate (phosphatidic acid) through a 1-acylglycerol-3-phosphate O-acyltransferase. This compound is then converted into a CPD-diacylglycerol through a CTP phosphatidate cytididyltransferase. CPD-diacylglycerol can be transformed either into an L-1-phosphatidylserine or an L-1-phosphatidylglycerol-phosphate through a phosphatidylserine synthase or a phosphatidylglycerophosphate synthase, respectively. The L-1-phosphatidylserine transforms into L-1-phosphatidylethanolamine through a phosphatidylserine decarboxylase. On the other hand, L-1-phosphatidylglycerol-phosphate gets transformed into an L-1-phosphatidyl-glycerol through a phosphatidylglycerophosphatase. These 2 products combine to produce a cardiolipin and an ethanolamine. The L-1 phosphatidyl-glycerol can also interact with cardiolipin synthase resulting in a glycerol and a cardiolipin.

References:
PMID 26443744, PMID 8041620, PMID 9278503, PMID 16738553, PMID 10074094, PMID 6251087, PMID 6997313, PMID 1557036, PMID 2995358, PMID 2002065, PMID 9205837, PMID 3042771, PMID 7610040, PMID 3003065, PMID 8195097, PMID 9097040, PMID 2846511, PMID 8940025

Pathway: Phospholipid Biosynthesis CL(16:0/15:0cycw5/19:0cycw7/15:0cycw5) (SMP0001261, PW001245)